One subsystem of EMBL GEMs Megamonas funiformis YIT 11815, a genome-scale metabolic model of Megamonas funiformis YIT 11815: 3 reactions and 5 genes.
The model file names no subsystems; reactions are grouped by the subsystem or pathway that their identifiers have in BiGG, VMH, KEGG or MetaCyc, so a group may be only a fragment of its pathway.

- ATP + L-Glutamate + Ammonium => ADP + L-Glutamine + H+ + Phosphate in the cytosol. Glutamine synthetase (EC 6.3.1.2), encoded by WP_008538133.1.
- 2-Oxoglutarate + L-Glutamine + H+ + NADPH => 2 L-Glutamate + NADP+ in the cytosol. Glutamate synthase (NADPH) (EC 1.4.1.13), encoded by (WP_008539355.1 and WP_008540245.1) or (WP_008540245.1 and WP_008540246.1).
- L-Glutamate + H2O + NADP+ <=> 2-Oxoglutarate + H+ + NADPH + Ammonium in the cytosol. Glutamate dehydrogenase (NADP) (EC 1.4.1.4), encoded by WP_008537318.1.

Genes: WP_008538133.1, WP_008537318.1, WP_008539355.1, WP_008540245.1, WP_008540246.1

Subsystem: Glutamate metabolism